Path2Models BMID000000141836: D-Alanine metabolism
Organism: Bacillus subtilis (strain 168)
4 reactions and 6 genes.
The model assigns no subsystems; reactions are grouped by the KEGG pathway of their KEGG reaction, so a group may be only a fragment of its pathway. Arrows are two-way because the pipeline did not curate directions.

- H(+) + D-alanyl-D-alanine + ADP + phosphate <-> 2 D-alanine zwitterion + ATP in the intracellular. D-alanine:D-alanine ligase (ADP-forming) (EC 6.3.2.4), encoded by ddlA.
- pyruvate + D-glutamate <-> D-alanine zwitterion + 2-oxoglutarate in the intracellular. D-Alanine:2-oxoglutarate aminotransferase (EC 2.6.1.21), encoded by dat.
- D-alanine zwitterion <-> L-alanine zwitterion in the intracellular. alanine racemase (EC 5.1.1.1), encoded by alrA or alrB.
- H(+) + diphosphate(3-) + AMP + O-D-alanyl-poly(ribitol phosphate) <-> D-alanine zwitterion + poly(ribitol phosphate) + ATP in the intracellular. D-Alanine:poly(ribitol phosphate) ligase (AMP-forming) (EC 6.1.1.13), encoded by dltA or dltC.